# Viral life cycle - HIV-1 - Burkholderia sp. HB1
KEGG pathway buq03250
Organism: Burkholderia sp. HB1 (Prokaryotes > Bacteria > Betaproteobacteria > Burkholderia)
Genes are placed on KEGG's reference pathway by orthology. The organism may not use every step.
Class: Genetic Information Processing > Information processing in viruses

## Genes
* AC233_11390: peptidylprolyl isomerase [K03767; EC 5.2.1.8]
